Carbapenem biosynthesis - Moraxella sp. K23
KEGG pathway morx00332
Organism: Moraxella sp. K23 (Prokaryotes > Bacteria > other Gammaproteobacteria > Moraxella)
Derived from the reference map by orthology, which does not show that the pathway is active here.
Only part of this genome's gene assignments is listed here.
Class: Metabolism > Biosynthesis of other secondary metabolites

## Reactions
  L-Glutamate => L-Glutamyl 5-phosphate. ATP + L-Glutamate <=> ADP + L-Glutamyl 5-phosphate (R00239, EC 2.7.2.11). Catalysed by glutamate 5-kinase: proB (MOXK23_06870).
